AGORA2 Cutibacterium acnes HL092PA1: Vitamin B12 metabolism
Organism: Cutibacterium acnes HL092PA1
28 reactions and 29 genes.

1. Cobinamide adenyltransferase (CBIAT), EC 2.5.1.17
   ATP + Cobinamide + H+ ⇌ Adenosyl cobinamide + triphosphate(5-)  (cytosol)
   Genes: HMPREF9584_RS10705
   MetaNetX MNXR81868

2. Adenosyl cobinamide kinase (ADOCBIK), EC 2.7.1.156
   Adenosyl cobinamide + ATP → Adenosyl cobinamide phosphate + ADP + H+  (cytosol)
   Genes: WP_002519768.1 or HMPREF9584_RS08500 or HMPREF9584_RS08490
   MetaNetX MNXR81559

3. Adenosyl cobinamide phosphate guanyltransferase (ACBIPGT), EC 2.7.1.156
   Adenosyl cobinamide phosphate + GTP + H+ → Adenosine-GDP-cobinamide + Diphosphate  (cytosol)
   Genes: 765086.3.126_35.peg
   MetaNetX MNXR356

4. Adenosylcobalamin 5-phosphate synthase (ADOCBLS), EC 3.1.3.73
   Adenosine-GDP-cobinamide + N1-(alpha-D-ribosyl)-5,6-dimethylbenzimidazole → Adenosylcobalamin + GMP + H+  (cytosol)
   Genes: 765086.3.125_37.peg
   MetaNetX MNXR81563

5. Adenosyl cobinamide kinase (GTP) (ADOCBIK2), EC 2.7.1.156
   Adenosyl cobinamide + GTP → Adenosyl cobinamide phosphate + GDP + H+  (cytosol)
   Genes: WP_002519768.1 or HMPREF9584_RS08500 or HMPREF9584_RS08490
   MetaNetX MNXR85460

6. precorrin-3B C17-methyltransferase (CPC3MT), EC 2.1.1.131
   S-Adenosyl-L-methionine + cobalt-precorrin 3 → S-Adenosyl-L-homocysteine + cobalt-precorrin 4  (cytosol)
   Genes: 765086.3.147_9.peg
   MetaNetX MNXR68567

7. S adenosyl L methionine precorrin 1 C methyltransferase (P1CM)
   S-Adenosyl-L-methionine + Precorrin 1 ⇌ S-Adenosyl-L-homocysteine + dihydrosirohydrochlorin  (cytosol)
   Genes: HMPREF9584_RS10715 or HMPREF9584_RS10635 or HMPREF9584_RS10190
   MetaNetX MNXR6043

8. S adenosyl L methionine uroporphyrinogen III C methyltransferase (UPP3MT3)
   S-Adenosyl-L-methionine + Uroporphyrinogen III ⇌ S-Adenosyl-L-homocysteine + H+ + Precorrin 1  (cytosol)
   Genes: HMPREF9584_RS10190 or HMPREF9584_RS10635 or HMPREF9584_RS10715
   MetaNetX MNXR5475

9. precorrin-2 C20-methyltransferase (PC20M), EC 2.1.1.130
   S-Adenosyl-L-methionine + dihydrosirohydrochlorin → S-Adenosyl-L-homocysteine + H+ + Precorrin 3 A  (cytosol)
   Genes: 765086.3.149.peg
   MetaNetX MNXR4115

10. sirohydrochlorin dehydrogenase (NAD) (SHCHD2), EC 1.3.1.76, 2.1.1.107
   dihydrosirohydrochlorin + NAD+ → H+ + NADH + sirohydrochlorin  (cytosol)
   Genes: 765086.3.128_2.peg or 765086.3.146_1_2.peg or 765086.3.146_1_2.peg or 765086.3.240_2.peg
   MetaNetX MNXR69898

11. sirohydrochlorin ferrochelatase (SHCHF), EC 2.1.1.107, 1.3.1.76, 4.99.1.4
   Fe2+ + sirohydrochlorin → 3 H+ + Siroheme  (cytosol)
   MetaNetX MNXR69900

12. precorrin-6A reductase (CPC6R), EC 1.3.1.54
   cobalt-precorrin 6 + H+ + NADPH → cobalt-dihydro-precorrin 6 + NADP+  (cytosol)
   Genes: 765086.3.127_15.peg
   MetaNetX MNXR82030

13. precorrin-6Y C5,15-methyltransferase (decarboxylating) (CPC6MT), EC 2.1.1.132
   2 S-Adenosyl-L-methionine + cobalt-dihydro-precorrin 6 → 2 S-Adenosyl-L-homocysteine + CO2 + cobalt-precorrin 8 + H+  (cytosol)
   Genes: 765086.3.131_21.peg
   MetaNetX MNXR71639

14. precorrin-8X methylmutase (CPC8MM), EC 5.4.1.2
   cobalt-precorrin 8 ⇌ Cobyrinate  (cytosol)
   Genes: 765086.3.137_24.peg
   MetaNetX MNXR82041

15. Cob(II)yrinate a,c-diamide synthase (glutamine-hydrolysing) (CYRDAS), EC 6.3.1.-
   2 ATP + Cobyrinate + 2 L-glutamine + H2O → 2 ADP + Cob(II)yrinate a,c diamide + 2 L-glutamate + H+ + Diphosphate  (cytosol)
   Genes: 765086.3.129_27.peg
   MetaNetX MNXR82083

16. cob(II)yrinic acid a,c-diamide reductase (CYRDAR), EC 1.16.8.1
   2 Cob(II)yrinate a,c diamide + NADH → 2 Cob(I)yrinate a,c diamide + H+ + NAD+  (cytosol)
   Genes: HMPREF9584_RS04870
   MetaNetX MNXR71302

17. cob(I)yrinic acid a,c-diamide adenosyltransferase (CYRDAAT), EC 2.5.1.17
   ATP + Cob(I)yrinate a,c diamide + H+ → Adenosyl cobyrinate diamide + triphosphate(5-)  (cytosol)
   Genes: 765086.3.130_31.peg or 765086.3.1691_31.peg
   MetaNetX MNXR82082

18. adenosylcobyric acid synthase (glutamine-hydrolysing) (ADCYRS), EC 6.3.5.10
   Adenosyl cobyrinate diamide + 4 ATP + 4 L-glutamine + 4 H2O → adenosyl-cobyric acid + 4 ADP + 4 L-glutamate + 4 H+ + 4 phosphate  (cytosol)
   Genes: 765086.3.150.peg
   MetaNetX MNXR81554

19. adenosylcobinamide-phosphate synthase (ADCPS2), EC 6.3.1.10
   adenosyl-cobyric acid + D-1-Aminopropan-2-ol O-phosphate + ATP → Adenosyl cobinamide phosphate + ADP + H+ + phosphate  (cytosol)
   Genes: 765086.3.151_33.peg
   MetaNetX MNXR469

20. Oxygen Independent coproporphyrinogen-III oxidase (CPPPGO2), EC 1.3.99.22
   2 S-Adenosyl-L-methionine + Coproporphyrinogen III → 2 CO2 + 2 5-Deoxyadenosine + 2 L-methionine + Protoporphyrinogen IX  (cytosol)
   MetaNetX MNXR1273

21. precorrin-3B C17-methyltransferase (PC17M), EC 2.1.1.131
   S-Adenosyl-L-methionine + Precorrin 3B → S-Adenosyl-L-homocysteine + 3 H+ + Precorrin 4  (cytosol)
   Genes: 765086.3.147_9.peg
   MetaNetX MNXR4114

22. precorrin-4 C11-methyltransferase (PC11M), EC 2.1.1.133
   S-Adenosyl-L-methionine + Precorrin 4 → S-Adenosyl-L-homocysteine + H+ + Precorrin 5  (cytosol)
   Genes: 765086.3.148.peg
   MetaNetX MNXR4113

23. Precorrin 5 <=> Precorrin 6X (R05219), EC 2.1.1.152
   S-Adenosyl-L-methionine + H2O + Precorrin 5 → Acetate + S-Adenosyl-L-homocysteine + H+ + Precorrin 6A  (cytosol)
   Genes: 765086.3.1936.peg
   MetaNetX MNXR4564

24. precorrin-6A reductase (PC6AR), EC 1.3.1.54
   H+ + NADPH + Precorrin 6A → NADP+ + Precorrin 6B  (cytosol)
   Genes: 765086.3.127_15.peg
   MetaNetX MNXR83575

25. precorrin-8X methylmutase (PC8XM), EC 5.4.1.2
   H+ + Precorrin 8 → Hydrogenobyrinate  (cytosol)
   Genes: 765086.3.137_24.peg
   MetaNetX MNXR83577

26. Hydrogenobyrinate  <=> Hydrogenobyrinate a,c diamide (R05224), EC 6.3.5.9, 6.3.5.11
   2 ATP + 2 L-glutamine + H2O + Hydrogenobyrinate → 2 ADP + 2 L-glutamate + H+ + Hydrogenobyrinate a,c diamide + Diphosphate  (cytosol)
   Genes: 765086.3.129_27.peg
   MetaNetX MNXR69835

27. cobaltochelatase (COCHL), EC 6.6.1.2
   ATP + Co2+ + H2O + Hydrogenobyrinate a,c diamide → ADP + Cob(II)yrinate a,c diamide + 3 H+ + phosphate  (cytosol)
   Genes: 765086.3.1242_48_47.peg or 765086.3.1242_48_47.peg or 765086.3.1243_48_47.peg or 765086.3.1243_48_47.peg or 765086.3.471_48_47.peg or 765086.3.471_48_47.peg or 765086.3.472_48.peg
   MetaNetX MNXR82024

28. alpha-ribazole 5-phosphate phosphatase (RZ5PP), EC 3.1.3.-
   N1-(5-Phospho-alpha-D-ribosyl)-5,6-dimethylbenzimidazole + H2O → phosphate + N1-(alpha-D-ribosyl)-5,6-dimethylbenzimidazole  (cytosol)
   MetaNetX MNXR4671